A KEGG organism pathway
Organism: Acinetobacter sp. TTH0-4 (Prokaryotes > Bacteria > other Gammaproteobacteria > Acinetobacter)
Projected from a reference pathway through KEGG orthologs, so not all of it need apply to this organism.
Only part of this genome's gene assignments is listed here.

[Genes]
  dnaK (AMQ28_08000): molecular chaperone DnaK [K04043]
  groEL (AMQ28_12355): molecular chaperone GroEL [K04077; EC 5.6.1.7]

This pathway is Integrated stress response (ISR) signaling pathway - Acinetobacter sp. TTH0-4.
KEGG pathway att04156
Class: Cellular Processes > Cell growth and death
